RA8 (SystemsBioinformatics/pub-data): NAD salvage pathway II
Organism: Pseudomonas putida KT2440
3 reactions and 4 genes.

1. NMN amidohydrolase, EC 3.5.1.42
   beta-nicotinamide D-ribonucleotide + H2O → ammonium + beta-nicotinate D-ribonucleotide  (system)
   Genes: PP_1628 or PP_3298

2. nicotinamide mononucleotide adenylyltransferase;nicotinate nucleotide adenylyltransferase;nicotinate mononucleotide adenylyltransferase;nicotinate-mononucleotide adenylyltransferase, EC 2.7.7.18
   ATP + beta-nicotinate D-ribonucleotide + H+ → nicotinate adenine dinucleotide + diphosphate  (system)
   Genes: PP_4810

3. NAD+ synthetase, glutamine dependent;glutamine-dependent NAD synthase;glutamine-dependent NAD(+) synthetase;NAD synthetase (glutamine dependent), EC 6.3.5.1
   ATP + nicotinate adenine dinucleotide + L-glutamine + H2O → AMP + L-glutamate + NAD+ + diphosphate + H+  (system)
   Genes: PP_4869